One subsystem of ecoli_k12-draft (kshitijtandon/fisabio-gapseq-workshop), a genome-scale metabolic model of an organism or community that the file does not name: 5 reactions and 1 gene.

1. S-Adenosyl-L-methionine:unsaturated-phospholipid methyltransferase (cyclizing), EC 2.1.1.79
   S-Adenosyl-L-methionine + Phospholipid olefinic fatty acid → H+ + S-Adenosyl-homocysteine + Phospholipid cyclopropane fatty acid  (cytosol)
   Genes: NP_416178.1

2. cyclopropane fatty acid synthase (Phosphatidylethanolamine, n-C16:0), EC 2.1.1.79
   2 S-Adenosyl-L-methionine + phosphatidylethanolamine dihexadec-9enoyl → 3 H+ + 2 S-Adenosyl-homocysteine + cyclopropane phosphatidylethanolamine dihexadec-9,10-cyclo-anoyl  (cytosol)
   Genes: NP_416178.1

3. cyclopropane fatty acid synthase (Phosphatidylglycerol, n-C16:0), EC 2.1.1.79
   2 S-Adenosyl-L-methionine + Phosphatidylglycerol dihexadec-9-enoyl → 2 H+ + 2 S-Adenosyl-homocysteine + cyclopropane phosphatidylglycerol dihexadec-9,10-cyclo-anoyl  (cytosol)
   Genes: NP_416178.1

4. cyclopropane fatty acid synthase (Phosphatidylethanolamine, n-C18:0), EC 2.1.1.79
   2 S-Adenosyl-L-methionine + phosphatidylethanolamine dioctadec-11-enoyl → 3 H+ + 2 S-Adenosyl-homocysteine + cyclopropane phosphatidylethanolamine dioctadec-11,12-cyclo-anoyl  (cytosol)
   Genes: NP_416178.1

5. cyclopropane fatty acid synthase (Phosphatidylglycerol, n-C18:0), EC 2.1.1.79
   2 S-Adenosyl-L-methionine + Phosphatidylglycerol dioctadec-11-enoyl → 2 H+ + 2 S-Adenosyl-homocysteine + cyclopropane phosphatidylglycerol dioctadec-11,12-cyclo-anoyl  (cytosol)
   Genes: NP_416178.1

Subsystem: cyclopropane fatty acid (CFA) biosynthesis